Pathway: Metabolic pathways - Streptococcus mutans NN2025 (serotype c) (part 4 of 4)
KEGG pathway smc01100
Organism: Streptococcus mutans NN2025 (serotype c) (Prokaryotes > Bacteria > Bacilli > Streptococcus)
Genes are placed on KEGG's reference pathway by orthology. The organism may not use every step.

[Further reactions]
Nicotinate D-ribonucleotide <=> Nicotinate. Nicotinate D-ribonucleotide + Diphosphate + ADP + Orthophosphate <=> Nicotinate + 5-Phospho-alpha-D-ribose 1-diphosphate + ATP + H2O + H+ (R01724, EC 6.3.4.21). Catalysed by nicotinate phosphoribosyltransferase: SmuNN2025_1504.
Nicotinate D-ribonucleotide <=> Deamino-NAD+. Deamino-NAD+ + H2O <=> AMP + Nicotinate D-ribonucleotide (R03004, EC 3.6.1.22). Catalysed by NAD+ diphosphatase: SmuNN2025_1164.
Nicotinate D-ribonucleoside <=> Nicotinate. Nicotinate D-ribonucleoside + Orthophosphate <=> Nicotinate + alpha-D-Ribose 1-phosphate + H+ (R02295, EC 2.4.2.1). Catalysed by purine-nucleoside phosphorylase: punA; purine-nucleoside phosphorylase: deoD.
NAD+ <=> NADP+. ATP + NAD+ <=> ADP + NADP+ (R00104, EC 2.7.1.23). Catalysed by NAD+ kinase: ppnK (SmuNN2025_0988).
dGDP <=> dGTP. dGTP + Pyruvate <=> dGDP + Phosphoenolpyruvate (R01858, EC 2.7.1.40). Catalysed by pyruvate kinase: pykF.
dGDP <=> dGMP. ATP + dGMP <=> ADP + dGDP (R02090, EC 2.7.4.8). Catalysed by guanylate kinase: kguA.
dCDP <=> dCMP. ATP + dCMP <=> ADP + dCDP (R01665, EC 2.7.4.25). Catalysed by CMP/dCMP kinase: cmk.
L-Alanine <=> D-Alanine (R00401, EC 5.1.1.1). Catalysed by alanine racemase: alr (SmuNN2025_0303).
4-Guanidinobutanamide <=> 4-Guanidinobutanoate. 4-Guanidinobutanamide + H2O <=> 4-Guanidinobutanoate + Ammonia (R03180, EC 3.5.1.4). Catalysed by amidase: nylA.
Indole <=> L-Tryptophan. L-Serine + Indole <=> L-Tryptophan + H2O (R00674, EC 4.2.1.20). Catalysed by tryptophan synthase alpha chain: trpA; tryptophan synthase beta chain: trpB.
Pyridoxamine phosphate <=> Pyridoxamine. ATP + Pyridoxamine <=> ADP + Pyridoxamine phosphate (R02493, EC 2.7.1.35). Catalysed by pyridoxine kinase: SmuNN2025_0071, SmuNN2025_1075.
O-Phospho-L-serine <=> L-Cysteine. O-Phospho-L-serine + Hydrogen sulfide <=> L-Cysteine + Orthophosphate (R07274, EC 2.5.1.47). Catalysed by cysteine synthase: cysK.
Thymine <=> Thymidine. Thymidine + Orthophosphate <=> Thymine + 2-Deoxy-D-ribose 1-phosphate (R01570, EC 2.4.2.2). Catalysed by pyrimidine-nucleoside phosphorylase: pdp.
Thymidine <=> dTMP. ATP + Thymidine <=> ADP + dTMP (R01567, EC 2.7.1.21). Catalysed by thymidine kinase: kitH (SmuNN2025_0950).
Thymidine <=> dTMP. dTMP + H2O <=> Thymidine + Orthophosphate (R01569, EC 3.1.3.-). Catalysed by pyrimidine 5'-nucleotidase: SmuNN2025_0811.
Biotin <=> Biotinyl-5'-AMP. ATP + Biotin <=> Diphosphate + Biotinyl-5'-AMP (R01074, EC 6.3.4.15). Catalysed by BirA family transcriptional regulator, biotin operon repressor / biotin---[acetyl-CoA-carboxylase] ligase: birA (SmuNN2025_0530).
Biotinyl-5'-AMP <=> Holo-[carboxylase]. Biotinyl-5'-AMP + Apo-[carboxylase] <=> AMP + Holo-[carboxylase] (R05145, EC 6.3.4.15). Catalysed by BirA family transcriptional regulator, biotin operon repressor / biotin---[acetyl-CoA-carboxylase] ligase: birA.
HCO3- <=> CO2. HCO3- + H+ <=> CO2 + H2O (R10092, EC 4.2.1.1). Catalysed by carbonic anhydrase: SmuNN2025_1622; carbonic anhydrase: cah (SmuNN2025_0518).
Starch <=> Dextrin. Starch <=> Dextrin + Maltose (R02112, EC 3.2.1.1). Catalysed by alpha-amylase: amyA (SmuNN2025_0522).
Maltodextrin <=> Maltose. Maltodextrin + H2O <=> Maltose (R11262, EC 3.2.1.1). Catalysed by alpha-amylase: amyA.
Maltose <=> D-Glucose. Amylose + n D-Glucose <=> n Maltose (R05196, EC 2.4.1.25). Catalysed by 4-alpha-glucanotransferase: malQ.
Tetrahydrobiopterin <=> 7,8-Dihydrobiopterin. Tetrahydrobiopterin + NADP+ <=> 7,8-Dihydrobiopterin + NADPH + H+ (R11765, EC 1.5.1.3). Catalysed by dihydrofolate reductase: dfrA.
S-(Hydroxymethyl)glutathione <=> S-Formylglutathione. S-(Hydroxymethyl)glutathione + NAD+ <=> S-Formylglutathione + NADH + H+ (R06983, EC 1.1.1.284). Catalysed by S-(hydroxymethyl)glutathione dehydrogenase / alcohol dehydrogenase: SmuNN2025_0109.
S-Formylglutathione <=> Formate. S-Formylglutathione + H2O <=> Formate + Glutathione (R00527, EC 3.1.2.12). Catalysed by S-formylglutathione hydrolase: SmuNN2025_0108.
Propanoate <=> Propanoyl phosphate. ATP + Propanoate <=> ADP + Propanoyl phosphate (R01353, EC 2.7.2.1). Catalysed by acetate kinase: ackA.
D-Tagatose 6-phosphate <=> D-Tagatose 1,6-bisphosphate. D-Tagatose 6-phosphate + ATP <=> D-Tagatose 1,6-bisphosphate + ADP (R03236, EC 2.7.1.11, 2.7.1.144). Catalysed by 6-phosphofructokinase 1: pfkA; tagatose 6-phosphate kinase: lacC (SmuNN2025_0616).
D-Tagatose 1,6-bisphosphate <=> D-Glyceraldehyde 3-phosphate. D-Tagatose 1,6-bisphosphate <=> Glycerone phosphate + D-Glyceraldehyde 3-phosphate (R01069, EC 4.1.2.40). Catalysed by tagatose 1,6-diphosphate aldolase: SmuNN2025_0106, lacD (SmuNN2025_0617).
D-Tagatose 6-phosphate <=> D-Tagatose 1,6-bisphosphate. CTP + D-Tagatose 6-phosphate <=> CDP + D-Tagatose 1,6-bisphosphate (R03237, EC 2.7.1.11). Catalysed by 6-phosphofructokinase 1: pfkA.
D-Tagatose 6-phosphate <=> D-Tagatose 1,6-bisphosphate. UTP + D-Tagatose 6-phosphate <=> UDP + D-Tagatose 1,6-bisphosphate (R03238, EC 2.7.1.11). Catalysed by 6-phosphofructokinase 1: pfkA.
D-Tagatose 6-phosphate <=> D-Tagatose 1,6-bisphosphate. ITP + D-Tagatose 6-phosphate <=> IDP + D-Tagatose 1,6-bisphosphate (R03239, EC 2.7.1.11). Catalysed by 6-phosphofructokinase 1: pfkA.
myo-Inositol 4-phosphate <=> myo-Inositol. myo-Inositol 4-phosphate + H2O <=> myo-Inositol + Orthophosphate (R01186, EC 3.1.3.25). Catalysed by myo-inositol-1(or 4)-monophosphatase: SmuNN2025_0902.
Glycerone <=> Glycerol. Glycerol + NAD+ <=> Glycerone + NADH + H+ (R01034, EC 1.1.1.6). Catalysed by glycerol dehydrogenase: gldA (SmuNN2025_1477).
3,4-Dihydroxymandelaldehyde <=> 3,4-Dihydroxyphenylethyleneglycol. 3,4-Dihydroxyphenylethyleneglycol + NAD+ <=> 3,4-Dihydroxymandelaldehyde + NADH + H+ (R04880, EC 1.1.1.1). Catalysed by S-(hydroxymethyl)glutathione dehydrogenase / alcohol dehydrogenase: SmuNN2025_0109; acetaldehyde dehydrogenase / alcohol dehydrogenase: adhE.
3'-Phosphoadenylyl sulfate <=> Adenylyl sulfate. 3'-Phosphoadenylyl sulfate + H2O <=> Adenylyl sulfate + Orthophosphate (R00508, EC 3.1.3.7). Catalysed by bifunctional oligoribonuclease and PAP phosphatase NrnA: SmuNN2025_0762.
Lactose <=> Lactose 6'-phosphate. Protein N(pi)-phospho-L-histidine + Lactose <=> Protein histidine + Lactose 6'-phosphate (R04393, EC 2.7.1.207). Catalysed by lactose PTS system EIIA component: lacF (SmuNN2025_0618); lactose PTS system EIICB component: lacE (SmuNN2025_0619).
Lactose 6'-phosphate <=> D-Galactose 6-phosphate. Lactose 6'-phosphate + H2O <=> beta-D-Glucose + D-Galactose 6-phosphate (R03256, EC 3.2.1.85). Catalysed by 6-phospho-beta-galactosidase: lacG (SmuNN2025_0620).
D-Galactose 6-phosphate <=> D-Tagatose 6-phosphate (R03240, EC 5.3.1.26). Catalysed by galactose-6-phosphate isomerase: lacA (SmuNN2025_0614), lacB (SmuNN2025_0615).
Raffinose <=> Sucrose. Raffinose + H2O <=> D-Galactose + Sucrose (R01103, EC 3.2.1.22). Catalysed by alpha-galactosidase: agaL (SmuNN2025_1137).
Raffinose <=> Melibiose. Raffinose + H2O <=> Melibiose + D-Fructose (R02410, EC 3.2.1.26). Catalysed by beta-fructofuranosidase: scrB.
Melibiose <=> D-Glucose. Melibiose + H2O <=> D-Galactose + D-Glucose (R01101, EC 3.2.1.22). Catalysed by alpha-galactosidase: agaL.
Stachyose <=> D-Gal alpha 1->6D-Gal alpha 1->6D-Glucose. Stachyose + H2O <=> D-Gal alpha 1->6D-Gal alpha 1->6D-Glucose + D-Fructose (R03635, EC 3.2.1.26). Catalysed by beta-fructofuranosidase: scrB.
D-Gal alpha 1->6D-Gal alpha 1->6D-Glucose <=> D-Galactose. D-Gal alpha 1->6D-Gal alpha 1->6D-Glucose + H2O <=> D-Galactose + Melibiose (R05549, EC 3.2.1.22). Catalysed by alpha-galactosidase: agaL.
Raffinose <=> Stachyose. Stachyose + H2O <=> Raffinose + D-Galactose (R03634, EC 3.2.1.22). Catalysed by alpha-galactosidase: agaL.
sn-Glycerol 3-phosphate <=> Glycerone phosphate. sn-Glycerol 3-phosphate + NAD+ <=> Glycerone phosphate + NADH + H+ (R00842, EC 1.1.1.94). Catalysed by glycerol-3-phosphate dehydrogenase (NAD(P)+): gbpS (SmuNN2025_1626).
sn-Glycerol 3-phosphate <=> Glycerone phosphate. sn-Glycerol 3-phosphate + NADP+ <=> Glycerone phosphate + NADPH + H+ (R00844, EC 1.1.1.94). Catalysed by glycerol-3-phosphate dehydrogenase (NAD(P)+): gbpS.
sn-Glycerol 3-phosphate <=> 1-Acyl-sn-glycerol 3-phosphate. Acyl phosphate + sn-Glycerol 3-phosphate <=> 1-Acyl-sn-glycerol 3-phosphate + Orthophosphate (R12241, EC 2.3.1.275). Catalysed by acyl phosphate:glycerol-3-phosphate acyltransferase: SmuNN2025_0842.
1,2-Diacyl-sn-glycerol <=> Phosphatidate. ATP + 1,2-Diacyl-sn-glycerol <=> ADP + Phosphatidate (R02240, EC 2.7.1.107). Catalysed by diacylglycerol kinase (ATP): SmuNN2025_0564.
Diglucosyldiacylglycerol <=> Glycerophosphoglycoglycerolipid. Phosphatidylglycerol + Diglucosyldiacylglycerol <=> 1,2-Diacyl-sn-glycerol + Glycerophosphoglycoglycerolipid (R05081, EC 2.7.8.20). Catalysed by lipoteichoic acid synthase: SmuNN2025_1231.
1,2-Diacyl-sn-glycerol <=> 1,2-Diacyl-3-alpha-D-glucosyl-sn-glycerol. UDP-glucose + 1,2-Diacyl-sn-glycerol <=> UDP + 1,2-Diacyl-3-alpha-D-glucosyl-sn-glycerol (R10850, EC 2.4.1.337). Catalysed by 1,2-diacylglycerol 3-alpha-glucosyltransferase: SmuNN2025_0524.
1,2-Diacyl-3-alpha-D-glucosyl-sn-glycerol <=> alpha-Kojibiosyldiacylglycerol. UDP-glucose + 1,2-Diacyl-3-alpha-D-glucosyl-sn-glycerol <=> UDP + alpha-Kojibiosyldiacylglycerol (R05164, EC 2.4.1.208). Catalysed by 1,2-diacylglycerol-3-alpha-glucose alpha-1,2-glucosyltransferase: SmuNN2025_0523.
alpha-Kojibiosyldiacylglycerol <=> Glycerophosphoglycoglycerolipid. Phosphatidylglycerol + alpha-Kojibiosyldiacylglycerol <=> 1,2-Diacyl-sn-glycerol + Glycerophosphoglycoglycerolipid (R10849, EC 2.7.8.20). Catalysed by lipoteichoic acid synthase: SmuNN2025_1231.
N-Acetyl-D-glucosamine 6-phosphate <=> D-Glucosamine 6-phosphate. N-Acetyl-D-glucosamine 6-phosphate + H2O <=> D-Glucosamine 6-phosphate + Acetate (R02059, EC 3.5.1.25). Catalysed by N-acetylglucosamine-6-phosphate deacetylase: SmuNN2025_1527.
Lactosylceramide <=> Globotriaosylceramide. H2O + Globotriaosylceramide <=> D-Galactose + Lactosylceramide (R05961, EC 3.2.1.22). Catalysed by alpha-galactosidase: agaL.
CDP-diacylglycerol <=> Phosphatidylglycerophosphate. CDP-diacylglycerol + sn-Glycerol 3-phosphate <=> CMP + Phosphatidylglycerophosphate (R01801, EC 2.7.8.5). Catalysed by CDP-diacylglycerol---glycerol-3-phosphate 3-phosphatidyltransferase: pgsA (SmuNN2025_1882).
Phosphatidylglycerophosphate <=> Phosphatidylglycerol. Phosphatidylglycerophosphate + H2O <=> Phosphatidylglycerol + Orthophosphate (R02029, EC 3.1.3.27). Catalysed by phosphatidylglycerophosphatase: SmuNN2025_0336.
Cardiolipin <=> Phosphatidylglycerol. 2 Phosphatidylglycerol <=> Cardiolipin + Glycerol (R07390, EC 2.7.8.-). Catalysed by cardiolipin synthase A/B: SmuNN2025_1035.
D-Glucose 6-phosphate <=> D-Glucose. ATP + D-Glucose <=> ADP + D-Glucose 6-phosphate (R00299, EC 2.7.1.2). Catalysed by glucokinase: glk.
D-Glucose 6-phosphate <=> D-Fructose 6-phosphate (R00771, EC 5.3.1.9). Catalysed by glucose-6-phosphate isomerase: pgi.
Cys-Gly <=> Glycine + L-Cysteine. Cys-Gly + H2O <=> L-Cysteine + Glycine (R00899, EC 3.4.11.2). Catalysed by aminopeptidase N: pepN (SmuNN2025_0910).
R-S-Cysteinylglycine <=> S-Substituted L-cysteine. R-S-Cysteinylglycine + H2O <=> S-Substituted L-cysteine + Glycine (R04951, EC 3.4.11.2). Catalysed by aminopeptidase N: pepN.
Glutathione disulfide <=> Glutathione. 2 Glutathione + NADP+ <=> Glutathione disulfide + NADPH + H+ (R00115, EC 1.8.1.7). Catalysed by glutathione reductase (NADPH): gshR (SmuNN2025_1176).
L-Asparagine <=> L-Aspartate. L-Asparagine + H2O <=> L-Aspartate + Ammonia (R00485, EC 3.5.1.1). Catalysed by L-asparaginase: aspG (SmuNN2025_0305).
ITP <=> IMP. ITP + H2O <=> IMP + Diphosphate (R00720, EC 3.6.1.66). Catalysed by XTP/dITP diphosphohydrolase: SmuNN2025_0404.
Ethanol <=> Acetaldehyde. Ethanol + NAD+ <=> Acetaldehyde + NADH + H+ (R00754, EC 1.1.1.1). Catalysed by S-(hydroxymethyl)glutathione dehydrogenase / alcohol dehydrogenase: SmuNN2025_0109; acetaldehyde dehydrogenase / alcohol dehydrogenase: adhE.
ADP-ribose <=> D-Ribose 5-phosphate. ADP-ribose + H2O <=> AMP + D-Ribose 5-phosphate (R01054, EC 3.6.1.13, 3.6.1.-). Catalysed by ADP-ribose diphosphatase: SmuNN2025_0481.
Butanal <=> Butanoyl-CoA. Butanal + CoA + NAD+ <=> Butanoyl-CoA + NADH + H+ (R01172, EC 1.2.1.10). Catalysed by acetaldehyde dehydrogenase / alcohol dehydrogenase: adhE.
O-Acetyl-L-homoserine <=> L-Homocysteine. O-Acetyl-L-homoserine + Hydrogen sulfide <=> L-Homocysteine + Acetate (R01287, EC 2.5.1.49). Catalysed by O-acetylhomoserine (thiol)-lyase: cysD.
L-Asparagine <=> 2-Oxosuccinamate. L-Asparagine + 2-Oxo acid <=> 2-Oxosuccinamate + L-Amino acid (R01346, EC 2.6.1.14). Catalysed by asparagine---oxo-acid transaminase: aspB (SmuNN2025_0748).
2-Oxosuccinamate <=> Oxaloacetate. 2-Oxosuccinamate + H2O <=> Oxaloacetate + Ammonia (R00348, EC 3.5.1.3). Catalysed by omega-amidase: cnhA.
Deoxycytidine <=> dCMP. dCMP + H2O <=> Deoxycytidine + Orthophosphate (R01664, EC 3.1.3.-). Catalysed by pyrimidine 5'-nucleotidase: SmuNN2025_0811.
(R)-S-Lactoylglutathione <=> (R)-Lactate. (R)-S-Lactoylglutathione + H2O <=> Glutathione + (R)-Lactate (R01736, EC 3.1.2.6). Catalysed by hydroxyacylglutathione hydrolase: SmuNN2025_0739.
O-Acetyl-L-homoserine <=> L-Homoserine. Acetyl-CoA + L-Homoserine <=> CoA + O-Acetyl-L-homoserine (R01776, EC 2.3.1.31). Catalysed by homoserine O-succinyltransferase/O-acetyltransferase: metA.
O-Acetyl-L-homoserine <=> L-Homocysteine. O-Acetyl-L-homoserine + Thiosulfate + Thioredoxin + H+ <=> L-Homocysteine + Sulfite + Thioredoxin disulfide + Acetate (R02026). Catalysed by cystathionine gamma-synthase: metB; O-acetylhomoserine (thiol)-lyase: cysD.
D-Mannitol 1-phosphate <=> D-Fructose 6-phosphate. D-Mannitol 1-phosphate + NAD+ <=> D-Fructose 6-phosphate + NADH + H+ (R00758, EC 1.1.1.17). Catalysed by mannitol-1-phosphate 5-dehydrogenase: mtlD (SmuNN2025_0863).
(S)-Lactaldehyde <=> Methylglyoxal. (S)-Lactaldehyde + NAD+ <=> Methylglyoxal + NADH + H+ (R10715, EC 1.1.1.6). Catalysed by glycerol dehydrogenase: gldA.
Nicotinamide-beta-riboside <=> Nicotinamide. Nicotinamide-beta-riboside + Orthophosphate <=> Nicotinamide + alpha-D-Ribose 1-phosphate (R02294, EC 2.4.2.1). Catalysed by purine-nucleoside phosphorylase: punA; purine-nucleoside phosphorylase: deoD.
Nicotinamide D-ribonucleotide <=> NAD+. NAD+ + H2O <=> AMP + Nicotinamide D-ribonucleotide (R00103, EC 3.6.1.22). Catalysed by NAD+ diphosphatase: SmuNN2025_1164.
Nicotinamide D-ribonucleotide <=> NAD+. ATP + Nicotinamide D-ribonucleotide <=> Diphosphate + NAD+ (R00137, EC 2.7.7.18). Catalysed by nicotinate-nucleotide adenylyltransferase: nadD.
Deoxycytidine <=> Deoxyuridine. Deoxycytidine + H2O <=> Deoxyuridine + Ammonia (R02485, EC 3.5.4.5). Catalysed by cytidine deaminase: cdd.
Deoxyuridine <=> dUMP. ATP + Deoxyuridine <=> ADP + dUMP (R02099, EC 2.7.1.21). Catalysed by thymidine kinase: kitH.
Deoxyuridine <=> dUMP. dUMP + H2O <=> Deoxyuridine + Orthophosphate (R02102, EC 3.1.3.-). Catalysed by pyrimidine 5'-nucleotidase: SmuNN2025_0811.
Deoxyuridine <=> Uracil. Deoxyuridine + Orthophosphate <=> Uracil + 2-Deoxy-D-ribose 1-phosphate (R02484, EC 2.4.2.2, 2.4.2.1). Catalysed by pyrimidine-nucleoside phosphorylase: pdp; purine-nucleoside phosphorylase: punA; purine-nucleoside phosphorylase: deoD.
(R)-S-Lactoylglutathione <=> Methylglyoxal. (R)-S-Lactoylglutathione <=> Glutathione + Methylglyoxal (R02530, EC 4.4.1.5). Catalysed by lactoylglutathione lyase: lguL (SmuNN2025_0510).
Mannitol <=> D-Mannitol 1-phosphate. Protein N(pi)-phospho-L-histidine + Mannitol <=> Protein histidine + D-Mannitol 1-phosphate (R02704, EC 2.7.1.197). Catalysed by mannitol PTS system EIIA component: mtlA2 (SmuNN2025_0862); mannitol PTS system EIICBA or EIICB component: mtlA1 (SmuNN2025_0860).
beta-D-Fructose 6-phosphate <=> alpha-D-Glucose 6-phosphate. alpha-D-Glucose 6-phosphate <=> beta-D-Fructose 6-phosphate (R02740, EC 5.3.1.9). Catalysed by glucose-6-phosphate isomerase: pgi.
2-Deoxy-D-ribose 1-phosphate <=> 2-Deoxy-D-ribose 5-phosphate (R02749, EC 5.4.2.7). Catalysed by phosphopentomutase: deoB.
2-Deoxy-D-ribose 5-phosphate <=> D-Glyceraldehyde 3-phosphate. 2-Deoxy-D-ribose 5-phosphate <=> D-Glyceraldehyde 3-phosphate + Acetaldehyde (R01066, EC 4.1.2.4). Catalysed by deoxyribose-phosphate aldolase: deoC (SmuNN2025_0918).
3-Oxoacyl-[acyl-carrier protein] <=> (3R)-3-Hydroxyacyl-[acyl-carrier protein]. (3R)-3-Hydroxyacyl-[acyl-carrier protein] + NADP+ <=> 3-Oxoacyl-[acyl-carrier protein] + NADPH + H+ (R02767, EC 1.1.1.100). Catalysed by 3-oxoacyl-[acyl-carrier protein] reductase: fabG.
(3R)-3-Hydroxyacyl-[acyl-carrier protein] <=> trans-2,3-Dehydroacyl-[acyl-carrier protein]. (3R)-3-Hydroxyacyl-[acyl-carrier protein] <=> trans-2,3-Dehydroacyl-[acyl-carrier protein] + H2O (R10208, EC 4.2.1.59). Catalysed by 3-hydroxyacyl-[acyl-carrier-protein] dehydratase: fabZ.
UDP-N-acetylmuramoyl-L-alanine <=> UDP-N-acetylmuramoyl-L-alanyl-D-glutamate. ATP + UDP-N-acetylmuramoyl-L-alanine + D-Glutamate <=> ADP + Orthophosphate + UDP-N-acetylmuramoyl-L-alanyl-D-glutamate (R02783, EC 6.3.2.9). Catalysed by UDP-N-acetylmuramoylalanine--D-glutamate ligase: murD (SmuNN2025_1424).
UDP-N-acetylmuramoyl-L-alanyl-D-glutamate <=> UDP-N-acetylmuramoyl-L-alanyl-gamma-D-glutamyl-L-lysine. ATP + UDP-N-acetylmuramoyl-L-alanyl-D-glutamate + L-Lysine <=> ADP + Orthophosphate + UDP-N-acetylmuramoyl-L-alanyl-gamma-D-glutamyl-L-lysine (R02786, EC 6.3.2.7). Catalysed by UDP-N-acetylmuramoyl-L-alanyl-D-glutamate-L-lysine ligase: murE (SmuNN2025_0440).
UDP-N-acetylmuramoyl-L-alanyl-gamma-D-glutamyl-L-lysine <=> UDPMurNAc(oyl-L-Ala-D-gamma-Glu-L-Lys-D-Ala-D-Ala). ATP + UDP-N-acetylmuramoyl-L-alanyl-gamma-D-glutamyl-L-lysine + D-Alanyl-D-alanine <=> ADP + Orthophosphate + UDPMurNAc(oyl-L-Ala-D-gamma-Glu-L-Lys-D-Ala-D-Ala) (R04573, EC 6.3.2.10). Catalysed by UDP-N-acetylmuramoyl-tripeptide--D-alanyl-D-alanine ligase: murF.
UDPMurNAc(oyl-L-Ala-D-gamma-Glu-L-Lys-D-Ala-D-Ala) <=> MurAc(oyl-L-Ala-D-gamma-Glu-L-Lys-D-Ala-D-Ala)-diphospho-undecaprenol. UDPMurNAc(oyl-L-Ala-D-gamma-Glu-L-Lys-D-Ala-D-Ala) + di-trans,poly-cis-Undecaprenyl phosphate <=> UMP + MurAc(oyl-L-Ala-D-gamma-Glu-L-Lys-D-Ala-D-Ala)-diphospho-undecaprenol (R05629, EC 2.7.8.13). Catalysed by phospho-N-acetylmuramoyl-pentapeptide-transferase: mraY.
MurAc(oyl-L-Ala-D-gamma-Glu-L-Lys-D-Ala-D-Ala)-diphospho-undecaprenol <=> Undecaprenyl-diphospho-N-acetylmuramoyl-(N-acetylglucosamine)-L-alanyl-gamma-D-glutamyl-L-lysyl-D-alanyl-D-alanine. MurAc(oyl-L-Ala-D-gamma-Glu-L-Lys-D-Ala-D-Ala)-diphospho-undecaprenol + UDP-N-acetyl-alpha-D-glucosamine <=> Undecaprenyl-diphospho-N-acetylmuramoyl-(N-acetylglucosamine)-L-alanyl-gamma-D-glutamyl-L-lysyl-D-alanyl-D-alanine + UDP (R05662, EC 2.4.1.227). Catalysed by UDP-N-acetylglucosamine--N-acetylmuramyl-(pentapeptide) pyrophosphoryl-undecaprenol N-acetylglucosamine transferase: murG.
Undecaprenyl-diphospho-N-acetylmuramoyl-(N-acetylglucosamine)-L-alanyl-gamma-D-glutamyl-L-lysyl-D-alanyl-D-alanine <=> Undecaprenyl-diphospho-N-acetylmuramoyl-(N-acetylglucosamine)-L-alanyl-D-isoglutaminyl-L-lysyl-D-alanyl-D-alanine. ATP + Undecaprenyl-diphospho-N-acetylmuramoyl-(N-acetylglucosamine)-L-alanyl-gamma-D-glutamyl-L-lysyl-D-alanyl-D-alanine + Ammonia <=> ADP + Orthophosphate + Undecaprenyl-diphospho-N-acetylmuramoyl-(N-acetylglucosamine)-L-alanyl-D-isoglutaminyl-L-lysyl-D-alanyl-D-alanine (R05030, EC 6.3.5.13). Catalysed by lipid II isoglutaminyl synthase (glutamine-hydrolysing): cobQ (SmuNN2025_0671); lipid II isoglutaminyl synthase (glutamine-hydrolysing): murC2 (SmuNN2025_0672).
Undecaprenyl-diphospho-N-acetylmuramoyl-(N-acetylglucosamine)-L-alanyl-gamma-D-glutamyl-L-lysyl-D-alanyl-D-alanine <=> Undecaprenyl-diphospho-N-acetylmuramoyl-(N-acetylglucosamine)-L-alanyl-gamma-D-glutamyl-L-lysyl-(L-alanyl)-D-alanyl-D-alanine. L-Alanyl-tRNA + Undecaprenyl-diphospho-N-acetylmuramoyl-(N-acetylglucosamine)-L-alanyl-gamma-D-glutamyl-L-lysyl-D-alanyl-D-alanine <=> tRNA(Ala) + Undecaprenyl-diphospho-N-acetylmuramoyl-(N-acetylglucosamine)-L-alanyl-gamma-D-glutamyl-L-lysyl-(L-alanyl)-D-alanyl-D-alanine (R08779, EC 2.3.2.10). Catalysed by serine/alanine adding enzyme: murM (SmuNN2025_1280).
Undecaprenyl-diphospho-N-acetylmuramoyl-(N-acetylglucosamine)-L-alanyl-gamma-D-glutamyl-L-lysyl-(L-alanyl)-D-alanyl-D-alanine <=> Undecaprenyl-diphospho-N-acetylmuramoyl-(N-acetylglucosamine)-L-alanyl-gamma-D-glutamyl-L-lysyl-(L-alanyl-L-alanyl)-D-alanyl-D-alanine. L-Alanyl-tRNA + Undecaprenyl-diphospho-N-acetylmuramoyl-(N-acetylglucosamine)-L-alanyl-gamma-D-glutamyl-L-lysyl-(L-alanyl)-D-alanyl-D-alanine <=> tRNA(Ala) + Undecaprenyl-diphospho-N-acetylmuramoyl-(N-acetylglucosamine)-L-alanyl-gamma-D-glutamyl-L-lysyl-(L-alanyl-L-alanyl)-D-alanyl-D-alanine (R08780, EC 2.3.2.-). Catalysed by alanine adding enzyme: murN (SmuNN2025_1281).
XTP <=> Xanthosine 5'-phosphate. XTP + H2O <=> Xanthosine 5'-phosphate + Diphosphate (R02720, EC 3.6.1.66). Catalysed by XTP/dITP diphosphohydrolase: SmuNN2025_0404.
Pantetheine <=> Pantetheine 4'-phosphate. ATP + Pantetheine <=> ADP + Pantetheine 4'-phosphate (R02971, EC 2.7.1.33). Catalysed by type I pantothenate kinase: coaA.
3-Mercaptolactate <=> Mercaptopyruvate. 3-Mercaptolactate + NAD+ <=> Mercaptopyruvate + NADH + H+ (R03104, EC 1.1.1.27). Catalysed by L-lactate dehydrogenase: ldh.
UDP-N-acetylmuramoyl-L-alanine <=> UDP-N-acetylmuramate. ATP + UDP-N-acetylmuramate + L-Alanine <=> ADP + Orthophosphate + UDP-N-acetylmuramoyl-L-alanine (R03193, EC 6.3.2.8). Catalysed by UDP-N-acetylmuramate--alanine ligase: murC (SmuNN2025_0392).
O-Acetyl-L-homoserine <=> L-Cystathionine. O-Acetyl-L-homoserine + L-Cysteine <=> L-Cystathionine + Acetate (R03217, EC 2.5.1.48). Catalysed by cystathionine gamma-synthase: metB.
2-Carboxy-2,5-dihydro-5-oxofuran-2-acetate <=> 2-Oxo-2,3-dihydrofuran-5-acetate. 2-Carboxy-2,5-dihydro-5-oxofuran-2-acetate <=> 2-Oxo-2,3-dihydrofuran-5-acetate + CO2 (R03470, EC 4.1.1.44). Catalysed by 4-carboxymuconolactone decarboxylase: SmuNN2025_1311.
Carbamate <=> Carbamoyl phosphate. ATP + Carbamate <=> ADP + Carbamoyl phosphate (R01395, EC 6.3.5.5). Catalysed by carbamoyl-phosphate synthase large subunit: carB; carbamoyl-phosphate synthase small subunit: pyrA.
L-Selenocysteine <=> L-Alanine + Hydrogen selenide. L-Selenocysteine + Reduced acceptor <=> Hydrogen selenide + L-Alanine + Acceptor (R03599, EC 4.4.1.16). Catalysed by cysteine desulfurase / selenocysteine lyase: nifS (SmuNN2025_1708).
Phylloquinone <=> Phylloquinol. Phylloquinone + NADH + H+ <=> Phylloquinol + NAD+ (R03816, EC 1.6.5.2). Catalysed by NAD(P)H dehydrogenase (quinone): SmuNN2025_0681; NAD(P)H dehydrogenase (quinone): SmuNN2025_1212.
Glutaminyl-tRNA <=> L-Glutamyl-tRNA(Gln). Glutaminyl-tRNA + L-Glutamate + Orthophosphate + ADP <=> L-Glutamyl-tRNA(Gln) + L-Glutamine + ATP + H2O (R03905, EC 6.3.5.7). Catalysed by aspartyl-tRNA(Asn)/glutamyl-tRNA(Gln) amidotransferase subunit A: SmuNN2025_0314; aspartyl-tRNA(Asn)/glutamyl-tRNA(Gln) amidotransferase subunit B: gatB (SmuNN2025_0315); aspartyl-tRNA(Asn)/glutamyl-tRNA(Gln) amidotransferase subunit C: SmuNN2025_0313.
L-Glutamyl-tRNA(Gln) <=> L-Glutamate. ATP + L-Glutamate + tRNA(Gln) <=> AMP + Diphosphate + L-Glutamyl-tRNA(Gln) (R03651, EC 6.1.1.24). Catalysed by nondiscriminating glutamyl-tRNA synthetase: gltX.
alpha-D-Galactosyl-(1->4)-beta-D-galactosyl-(1->4)-beta-D-glucosyl-(1<->1)-ceramide <=> Lactosylceramide. alpha-D-Galactosyl-(1->4)-beta-D-galactosyl-(1->4)-beta-D-glucosyl-(1<->1)-ceramide + H2O <=> D-Galactose + Lactosylceramide (R03618, EC 3.2.1.22). Catalysed by alpha-galactosidase: agaL.
L-Selenocysteine <=> L-Selenocystathionine. O-Phosphorylhomoserine + L-Selenocysteine <=> L-Selenocystathionine + Orthophosphate (R04944, EC 2.5.1.48). Catalysed by cystathionine gamma-synthase: metB.
L-Selenocystathionine <=> Selenohomocysteine. L-Selenocystathionine + H2O <=> Selenohomocysteine + Ammonia + Pyruvate (R04941, EC 4.4.1.13). Catalysed by cysteine-S-conjugate beta-lyase: metC.
Selenohomocysteine <=> L-Selenomethionine. Selenohomocysteine + 5-Methyltetrahydropteroyltri-L-glutamate <=> L-Selenomethionine + Tetrahydropteroyltri-L-glutamate (R09365, EC 2.1.1.13, 2.1.1.14). Catalysed by 5-methyltetrahydropteroyltriglutamate--homocysteine methyltransferase: metE; methionine synthase / methylenetetrahydrofolate reductase (NADH): SmuNN2025_1142.
L-Selenomethionine <=> Selenomethionyl-tRNA(Met). ATP + L-Selenomethionine + tRNA(Met) <=> AMP + Diphosphate + Selenomethionyl-tRNA(Met) (R04773, EC 6.1.1.10). Catalysed by methionyl-tRNA synthetase: metG (SmuNN2025_0477).
L-Selenocysteine <=> L-Selenocystathionine. O-Succinyl-L-homoserine + L-Selenocysteine <=> L-Selenocystathionine + Succinate (R04946, EC 2.5.1.48). Catalysed by cystathionine gamma-synthase: metB.
trans-3-Chloroallyl aldehyde <=> trans-3-Chloro-2-propene-1-ol. trans-3-Chloro-2-propene-1-ol + NAD+ <=> trans-3-Chloroallyl aldehyde + NADH + H+ (R05233, EC 1.1.1.1). Catalysed by S-(hydroxymethyl)glutathione dehydrogenase / alcohol dehydrogenase: SmuNN2025_0109; acetaldehyde dehydrogenase / alcohol dehydrogenase: adhE.
cis-3-Chloroallyl aldehyde <=> cis-3-Chloro-2-propene-1-ol. cis-3-Chloro-2-propene-1-ol + NAD+ <=> cis-3-Chloroallyl aldehyde + NADH + H+ (R05234, EC 1.1.1.1). Catalysed by S-(hydroxymethyl)glutathione dehydrogenase / alcohol dehydrogenase: SmuNN2025_0109; acetaldehyde dehydrogenase / alcohol dehydrogenase: adhE.
D-Sorbitol <=> Sorbitol 6-phosphate. Protein N(pi)-phospho-L-histidine + D-Sorbitol <=> Protein histidine + Sorbitol 6-phosphate (R05820, EC 2.7.1.198). Catalysed by glucitol/sorbitol PTS system EIIA component: SmuNN2025_1638; glucitol/sorbitol PTS system EIIB component: SmuNN2025_1639; glucitol/sorbitol PTS system EIIC component: SmuNN2025_1640.
Sorbitol 6-phosphate <=> D-Fructose 6-phosphate. Sorbitol 6-phosphate + NAD+ <=> D-Fructose 6-phosphate + NADH + H+ (R07133, EC 1.1.1.140). Catalysed by sorbitol-6-phosphate 2-dehydrogenase: SmuNN2025_1643.
(R)-Lipoate <=> Lipoyl-AMP. ATP + (R)-Lipoate <=> Diphosphate + Lipoyl-AMP (R07770, EC 6.3.1.20). Catalysed by lipoate---protein ligase: lplA.
N-Acetyl-D-galactosamine <=> N-Acetyl-D-galactosamine 6-phosphate. N-Acetyl-D-galactosamine + Protein N(pi)-phospho-L-histidine <=> N-Acetyl-D-galactosamine 6-phosphate + Protein histidine (R08366, EC 2.7.1.-). Catalysed by N-acetylgalactosamine PTS system EIIA component: SmuNN2025_0195.
D-Galactosamine <=> D-Galactosamine 6-phosphate. D-Galactosamine + Protein N(pi)-phospho-L-histidine <=> D-Galactosamine 6-phosphate + Protein histidine (R08367, EC 2.7.1.-). Catalysed by N-acetylgalactosamine PTS system EIIA component: SmuNN2025_0195.
Maltose 6'-phosphate <=> Maltose. Maltose 6'-phosphate + H2O <=> Maltose + Orthophosphate (R10486, EC 3.1.3.90). Catalysed by maltose 6'-phosphate phosphatase: SmuNN2025_1791.
Propane-1,2-diol <=> Hydroxyacetone. Propane-1,2-diol + NAD+ <=> Hydroxyacetone + NADH + H+ (R10717, EC 1.1.1.6). Catalysed by glycerol dehydrogenase: gldA.
L-Allothreonine <=> L-2-Amino-3-oxobutanoic acid. L-Allothreonine + NADP+ <=> L-2-Amino-3-oxobutanoic acid + NADPH + H+ (R10851, EC 1.1.1.381). Catalysed by 3-hydroxy acid dehydrogenase / malonic semialdehyde reductase: SmuNN2025_0993.
(S)-2-Aminobutanoate <=> 2-Oxobutanoate. (S)-2-Aminobutanoate + 2-Oxoglutarate <=> 2-Oxobutanoate + L-Glutamate (R10991, EC 2.6.1.42). Catalysed by branched-chain amino acid aminotransferase: ilvE.
(S)-2-Aminobutanoate <=> gamma-L-Glutamyl-L-2-aminobutyrate. ATP + L-Glutamate + (S)-2-Aminobutanoate <=> ADP + Orthophosphate + gamma-L-Glutamyl-L-2-aminobutyrate (R10993, EC 6.3.2.2). Catalysed by glutamate---cysteine ligase: SmuNN2025_1697.
(R)-Lipoate <=> Enzyme N6-(lipoyl)lysine. ATP + (R)-Lipoate + [Lipoyl-carrier protein]-L-lysine <=> Protein N6-(lipoyl)lysine + AMP + Diphosphate (R11143, EC 6.3.1.20). Catalysed by lipoate---protein ligase: lplA.
Dextran <=> Isomaltose (R11309, EC 3.2.1.11). Catalysed by dextranase: dexA (SmuNN2025_1788).
Acyl-[acyl-carrier protein] <=> Acyl phosphate. Acyl-[acyl-carrier protein] + Orthophosphate <=> Acyl phosphate + Acyl-carrier protein (R12240, EC 2.3.1.274). Catalysed by phosphate acyltransferase: plsX (SmuNN2025_0022).
(R)-Lipoate <=> Lipoylprotein. ATP + (R)-Lipoate + Glycine cleavage system H <=> Lipoylprotein + AMP + Diphosphate (R12433, EC 6.3.1.20). Catalysed by lipoate---protein ligase: lplA.
Dihydrolipoate <=> Dihydrolipoyl-AMP. ATP + Dihydrolipoate <=> Dihydrolipoyl-AMP + Diphosphate (R12434). Catalysed by lipoate---protein ligase: lplA.
Acyl-[acyl-carrier protein] + Malonyl-[acyl-carrier protein] <=> 3-Oxoacyl-[acyl-carrier protein] + CO2 + Acyl-carrier protein (R02768, EC 2.3.1.179). Catalysed by 3-oxoacyl-[acyl-carrier-protein] synthase II: fabF, SmuNN2025_1659.

[Other genes on the map]
pbp2b (SmuNN2025_1381): penicillin-binding protein 2b [K00687]
atpG (SmuNN2025_0572): FoF1 membrane-bound proton-translocating ATPase a subunit [K02108]
atpF (SmuNN2025_0573): FoF1 membrane-bound proton-translocating ATPase b subunit [K02109]
atpH (SmuNN2025_0571): FoF1 membrane-bound proton-translocating ATPase c subunit [K02110]
atpD (SmuNN2025_0575): FoF1 membrane-bound proton-translocating ATPase alpha subunit [K02111; EC 7.1.2.2, 7.2.2.1]
atpB (SmuNN2025_0577): FoF1 membrane-bound proton-translocating ATPase beta subunit [K02112; EC 7.1.2.2, 7.2.2.1]
atpE (SmuNN2025_0574): FoF1 membrane-bound proton-translocating ATPase delta subunit [K02113]
atpC (SmuNN2025_0578): FoF1 membrane-bound proton-translocating ATPase epsilon subunit [K02114]
atpC (SmuNN2025_0576): FoF1 membrane-bound proton-translocating ATPase gamma subunit [K02115]
SmuNN2025_1351: putative N-acetylglucosamine-6-phosphate isomerase [K02564; EC 3.5.99.6]
pbp1b (SmuNN2025_0167): putative membrane carboxypeptidase [K03693]
pbp1a (SmuNN2025_1501): penicillin-binding protein 1a [K05366; EC 2.4.99.28, 3.4.16.4]
dacA (SmuNN2025_1704): putative D-alanyl-D-alanine carboxypeptidase [K07258; EC 3.4.16.4]
SmuNN2025_0062: putative D-alanyl-D-alanine carboxypeptidase [K07260; EC 3.4.17.14]
pbp2a (SmuNN2025_0204): putative membrane carboxypeptidase [K12555; EC 2.4.99.28, 3.4.16.4]
pbp2X (SmuNN2025_1513): putative penicillin-binding protein 2X [K12556]
SmuNN2025_0911: hypothetical protein [K15860]

[Modules complete in this genome]
Valine/isoleucine biosynthesis, pyruvate => valine / 2-oxobutanoate => isoleucine (M00019)
Serine biosynthesis, glycerate-3P => serine (M00020)
Cysteine biosynthesis, serine => cysteine (M00021)
Tryptophan biosynthesis, chorismate => tryptophan (M00023)
C10-C20 isoprenoid biosynthesis, bacteria (M00364)
Histidine biosynthesis, PRPP => histidine (M00026)
Ornithine biosynthesis, glutamate => ornithine (M00028)
De novo purine biosynthesis, PRPP + glutamine => IMP (M00048)
C1-unit interconversion, prokaryotes (M00140)
Citrate cycle, first carbon oxidation, oxaloacetate => 2-oxoglutarate (M00010)
Glycolysis, core module involving three-carbon compounds (M00002)
PRPP biosynthesis, ribose-5P => PRPP (M00005)
Glycolysis (Embden-Meyerhof pathway), glucose => pyruvate (M00001)
Proline biosynthesis, glutamate => proline (M00015)
Methionine biosynthesis, aspartate => homoserine => methionine (M00017)
Threonine biosynthesis, aspartate => homoserine => threonine (M00018)
Coenzyme A biosynthesis, pantothenate => CoA (M00120)
UDP-Glc biosynthesis, Glc => UDP-Glc (M00549)
Ascorbate degradation, ascorbate => D-xylulose-5P (M00550)
UDP-Gal biosynthesis, Gal => UDP-Gal (M00554)
Isoleucine biosynthesis, threonine => 2-oxobutanoate => isoleucine (M00570)
F-type ATPase, prokaryotes and chloroplasts (M00157)
Phosphate acetyltransferase-acetate kinase pathway, acetyl-CoA => acetate (M00579)
Leucine biosynthesis, 2-oxoisovalerate => 2-oxoisocaproate (M00432)
Fatty acid biosynthesis, initiation (M00082)
Fatty acid biosynthesis, elongation (M00083)
Pyruvate oxidation, pyruvate => acetyl-CoA (M00307)
Arginine biosynthesis, ornithine => arginine (M00844)
Glycogen degradation, glycogen => glucose-6P (M00855)
dTDP-L-Rha biosynthesis, Glc-1P => dTDP-L-Rha (M00793)
Glycogen biosynthesis, glucose-1P => glycogen/starch (M00854)
UDP-GlcNAc biosynthesis, prokaryotes, Fru-6P => UDP-GlcNAc (M00909)
UDP-MurNAc biosynthesis, Fru-6P => UDP-MurNAc (M00995)
PreQ1 biosynthesis, GTP => 7-Aminomethyl-7-deazaguanine (M00988)

[Related pathways]
Glycolysis / Gluconeogenesis; Citrate cycle (TCA cycle); Pentose phosphate pathway; Pentose and glucuronate interconversions; Fructose and mannose metabolism; Galactose metabolism; Ascorbate and aldarate metabolism; Fatty acid biosynthesis; Ubiquinone and other terpenoid-quinone biosynthesis; Oxidative phosphorylation; Arginine biosynthesis; Purine metabolism; Pyrimidine metabolism; Alanine, aspartate and glutamate metabolism; Glycine, serine and threonine metabolism; Monobactam biosynthesis; Cysteine and methionine metabolism; Valine, leucine and isoleucine degradation; Valine, leucine and isoleucine biosynthesis; Lysine biosynthesis; Lysine degradation; Arginine and proline metabolism; Carbapenem biosynthesis; Histidine metabolism; Tyrosine metabolism; Phenylalanine metabolism; Benzoate degradation; Tryptophan metabolism; Phenylalanine, tyrosine and tryptophan biosynthesis; Novobiocin biosynthesis; Taurine and hypotaurine metabolism; Selenocompound metabolism; Cyanoamino acid metabolism; D-Amino acid metabolism; Glutathione metabolism; Starch and sucrose metabolism; Amino sugar and nucleotide sugar metabolism; Streptomycin biosynthesis; Polyketide sugar unit biosynthesis; Acarbose and validamycin biosynthesis; O-Antigen nucleotide sugar biosynthesis; O-Antigen repeat unit biosynthesis; Exopolysaccharide biosynthesis; Peptidoglycan biosynthesis; Teichoic acid biosynthesis; Glycerolipid metabolism; Inositol phosphate metabolism; Glycerophospholipid metabolism; Sphingolipid metabolism; Pyruvate metabolism; Chloroalkane and chloroalkene degradation; Naphthalene degradation; Aminobenzoate degradation; Glyoxylate and dicarboxylate metabolism; Propanoate metabolism; Styrene degradation; Butanoate metabolism; C5-Branched dibasic acid metabolism; One carbon pool by folate; Methane metabolism; Carbon fixation by Calvin cycle; Other carbon fixation pathways; Thiamine metabolism; Riboflavin metabolism; Vitamin B6 metabolism; Nicotinate and nicotinamide metabolism; Pantothenate and CoA biosynthesis; Biotin metabolism; Lipoic acid metabolism; Folate biosynthesis; Porphyrin metabolism; Terpenoid backbone biosynthesis; Nitrogen metabolism; Sulfur metabolism
